# Cardiolipin Biosynthesis CL(a-13:0/i-13:0/i-20:0/a-25:0)[rac] (PW588530)

Organism: Bos taurus
Category: Metabolic
Propagated by homology from PW387283

## Summary
Cardiolipin (CL) is an important component of the inner mitochondrial membrane where it constitutes about 20% of the total lipid composition. It is essential for the optimal function of numerous enzymes that are involved in mitochondrial energy metabolism (Wikipedia). Cardiolipin biosynthesis occurs mainly in the mitochondria, but there also exists an alternative synthesis route for CDP-diacylglycerol that takes place in the endoplasmic reticulum. This second route may supplement this pathway. All membrane-localized enzymes are coloured dark green in the image. First, dihydroxyacetone phosphate (or glycerone phosphate) from glycolysis is used by the cytosolic enzyme glycerol-3-phosphate dehydrogenase [NAD(+)] to synthesize sn-glycerol 3-phosphate. Second, the mitochondrial outer membrane enzyme glycerol-3-phosphate acyltransferase esterifies an acyl-group to the sn-1 position of sn-glycerol 3-phosphate to form 1-acyl-sn-glycerol 3-phosphate (lysophosphatidic acid or LPA). Third, the enzyme 1-acyl-sn-glycerol-3-phosphate acyltransferase converts LPA into phosphatidic acid (PA or 1,2-diacyl-sn-glycerol 3-phosphate) by esterifying an acyl-group to the sn-2 position of the glycerol backbone. PA is then transferred to the inner mitochondrial membrane to continue cardiolipin synthesis. Fourth, magnesium-dependent phosphatidate cytidylyltransferase catalyzes the conversion of PA into CDP-diacylglycerol. Fifth, CDP-diacylglycerol--glycerol-3-phosphate 3-phosphatidyltransferase synthesizes phosphatidylglycerophosphate (PGP). Sixth, phosphatidylglycerophosphatase and protein-tyrosine phosphatase dephosphorylates PGP to form phosphatidylglycerol (PG). Last, cardiolipin synthase catalyzes the synthesis of cardiolipin by transferring a phosphatidyl group from a second CDP-diacylglycerol to PG. It requires a divalent metal cation cofactor.

## Reactions among these elements
1. Dihydroxyacetone phosphate + NADH => Glycerol 3-phosphate + NAD; enzyme: Glycerol-3-phosphate dehydrogenase [NAD(+)], cytoplasmic (GPD1)
2. Anteisotridecanoyl-CoA + Glycerol 3-phosphate => Coenzyme A + LysoPA(a-13:0/0:0); enzyme: Glycerol-3-phosphate acyltransferase
3. LysoPA(a-13:0/0:0) + Isotridecanoyl-CoA => PA(a-13:0/i-13:0) + Coenzyme A; enzyme: 1-Acyl-sn-glycerol-3-phosphate acyltransferase epsilon
4. Cytidine triphosphate + PA(a-13:0/i-13:0) => Pyrophosphate + CDP-DG(a-13:0/i-13:0); enzyme: Phosphatidate cytidylyltransferase 2
5. CDP-DG(a-13:0/i-13:0) + Glycerol 3-phosphate => PGP(a-13:0/i-13:0) + Cytidine monophosphate; enzyme: CDP-diacylglycerol--glycerol-3-phosphate 3-phosphatidyltransferase, mitochondrial

## Proteins
Glycerol-3-phosphate dehydrogenase [NAD(+)], cytoplasmic (GPD1, Q5EA88); Glycerol-3-phosphate dehydrogenase [NAD(+)], cytoplasmic (GPD1, Q2HJE6); Phosphatidate cytidylyltransferase 2 (CDS2, A0JNC1); CDP-diacylglycerol--glycerol-3-phosphate 3-phosphatidyltransferase, mitochondrial (PGS1, Q2KJ28); Glycerol-3-phosphate acyltransferase; 1-Acyl-sn-glycerol-3-phosphate acyltransferase epsilon; Phosphatidylglycerophosphatase and protein-tyrosine phosphatase 1; Cardiolipin synthase

## Genes in the diagram
GPAM, AGPAT4, PTPMT1, CRLS1

## Metabolites
Anteisotridecanoyl-CoA; CDP-DG(a-13:0/i-13:0); CDP-DG(i-20:0/a-25:0); Coenzyme A; Cytidine monophosphate; Cytidine triphosphate; Dihydroxyacetone phosphate; Glycerol 3-phosphate; Hydrogen Ion; Isotridecanoyl-CoA; LysoPA(a-13:0/0:0); NAD; NADH; PA(a-13:0/i-13:0); PG(16:0/16:0); PGP(a-13:0/i-13:0); Phosphate; Pyrophosphate; Water